Mannan Metabolism in an organism or community that the file does not name
Subsystem of SRR9275513.asm1 (Gibbons-Lab/2021_microbiome_course_data), a genome-scale metabolic model of an organism or community that the file does not name. It holds 4 reactions and 1 gene.
The model file names no subsystems; reactions are grouped by the subsystem or pathway that their identifiers have in BiGG, VMH, KEGG or MetaCyc, so a group may be only a fragment of its pathway.

1. Hydrolysis of galactomannan (GALMAN4)
   Galactomannan(n=4 repeat units mannose, alpha-1,4 man) + 3 H2O => D-Galactose + 3 D-Mannose  (cytosol)
   Genes: k141_83_8

2. Hydrolysis of galactomannan (GALMAN6)
   Galactomannan(n=6 repeat units mannose, alpha-1,4 man) + 5 H2O => 2 D-Galactose + 4 D-Mannose  (cytosol)
   Genes: k141_83_8

3. Mannase (MANA2)
   H2O + Mannotriose (beta-1,4) => D-Mannose + Mannobiose (beta-1,4)  (cytosol)

4. Mannase (MANA1)
   H2O + Mannobiose (beta-1,4) => 2 D-Mannose  (cytosol)